One subsystem of iPfu, Genome-scale metabolic model of Pyrococcus furiosus Strain DSM 3638 (zhanglab/GEM-iPfu), a genome-scale metabolic model of an organism or community that the file does not name: 52 reactions and 33 genes.

1. ATP diphosphate-lyase (cyclizing, EC 4.6.1.1
   ATP ⇌ Diphosphate + 3',5'-Cyclic AMP (cAMP)  (cytosol)
   Genes: PF1859

2. ATP:AMP phosphotransferase, EC 2.7.4.3
   ATP + AMP → 2 ADP  (cytosol)
   Genes: PF1045

3. ATP:UDP phosphotransferase, EC 2.7.4.6
   ATP + UDP → ADP + UTP  (cytosol)
   Genes: PF0931

4. UTP:ammonia ligase (ADP-forming), EC 6.3.4.2
   ATP + Ammonia + UTP → ADP + Phosphate + CTP  (cytosol)
   Genes: PF1839

5. ATP:CDP phosphotransferase, EC 2.7.4.6
   ATP + CDP ⇌ ADP + CTP  (cytosol)
   Genes: PF0931

6. UTP:L-glutamine amido-ligase (ADP-forming), EC 6.3.4.2
   H2O + ATP + L-Glutamine (Gln-L) + UTP → ADP + Phosphate + L-Glutamic acid (Glu-L) + CTP  (cytosol)
   Genes: PF1839

7. ATP:GDP phosphotransferase, EC 2.7.4.6
   ATP + GDP ⇌ ADP + GTP  (cytosol)
   Genes: PF0931

8. GTP diphosphate-lyase (cyclizing, EC 4.6.1.1, 4.6.1.2
   GTP ⇌ Diphosphate + 3',5'-Cyclic GMP (cGMP)  (cytosol)
   Genes: PF1859

9. ATP:CMP phosphotransferase, EC 2.7.4.14, 2.7.4.25
   ATP + CMP ⇌ ADP + CDP  (cytosol)
   Genes: PF0820

10. Orotidine-5-phosphate (OMP) carboxylyase, EC 4.1.1.23
   Orotidine 5'-phosphate → CO2 + UMP  (cytosol)
   Genes: PF1114
   Evidence: PMID 21317259

11. ATP:UMP phosphotransferase, EC 2.7.4.22
   ATP + UMP ⇌ ADP + UDP  (cytosol)
   Genes: PF1407
   Evidence: PMID 16095620
   Note: "This enzyme is strictly specific for UMP as substrate and is used by prokaryotes in the de novo synthesis of pyrimidines, in contrast to eukaryotes, which use the dual-specificity enzyme UMP/CMP kinase (EC 2.7.4.14) for the same purpose."

12. uracil hydro-lyase (adding D-ribose 5-phosphate, EC 4.2.1.70
   Uracil + alpha-D-Ribose 5-phosphate (R5P) ⇌ H2O + Pseudouridine 5'-phosphate  (cytosol)
   Genes: PF0918 or PF1785

13. ATP:dAMP phosphotransferase, EC 2.7.4.3, 2.7.4.11
   ATP + dAMP → ADP + dADP  (cytosol)
   Genes: PF1045

14. ATP:dADP phosphotransferase, EC 2.7.4.6
   ATP + dADP ⇌ ADP + dATP  (cytosol)
   Genes: PF0931

15. adenylate kinase (d form)
   dATP + dAMP → 2 dADP  (cytosol)
   Genes: PF1045

16. ATP:thymidine 5-phosphotransferase, EC 2.7.1.21
   ATP + Thymidine → ADP + dTMP  (cytosol)
   Genes: PF1730

17. ATP:dTMP phosphotransferase, EC 2.7.4.9, 2.7.4.12
   ATP + dTMP ⇌ ADP + dTDP  (cytosol)
   Genes: PF1730

18. ATP:dTDP phosphotransferase, EC 2.7.4.6
   ATP + dTDP ⇌ ADP + dTTP  (cytosol)
   Genes: PF0931

19. dCMP aminohydrolase, EC 3.5.4.12
   H2O + dCMP ⇌ Ammonia + dUMP  (cytosol)
   Genes: PF1598

20. ATP:dCMP phosphotransferase, EC 2.7.4.14, 2.7.4.25
   ATP + dCMP ⇌ ADP + dCDP  (cytosol)
   Genes: PF0820

21. ATP:dCDP phosphotransferase, EC 2.7.4.6
   ATP + dCDP ⇌ ADP + dCTP  (cytosol)
   Genes: PF0931

22. ATP:dGDP phosphotransferase, EC 2.7.4.6
   ATP + dGDP ⇌ ADP + dGTP  (cytosol)
   Genes: PF0931

23. Orotidine-5-phosphate:diphosphate phospho-alpha-D-ribosyl-transferase, EC 2.4.2.10
   Diphosphate + Orotidine 5'-phosphate ⇌ 5-Phospho-alpha-D-ribose 1-diphosphate (PRPP) + Orotate  (cytosol)
   Genes: PF1034

24. IMP:diphosphate phospho-D-ribosyltransferase, EC 2.4.2.8
   5-Phospho-alpha-D-ribose 1-diphosphate (PRPP) + Hypoxanthine ⇌ Diphosphate + IMP  (cytosol)
   Genes: PF1950

25. IMP:NAD+ oxidoreductase, EC 1.1.1.205
   H2O + NAD + IMP ⇌ NADH + Proton (H+) + Xanthosine 5'-phosphate  (cytosol)
   Genes: PF1794

26. Guanosine 5'-monophosphate synthetase, unit of ATP pyrophosphatase (GMPS-ATPPase), EC 6.3.5.2
   ATP + Ammonia + Xanthosine 5'-phosphate → Diphosphate + AMP + GMP  (cytosol)
   Genes: PF1515
   Evidence: PMID 19900465

27. GMP:diphosphate 5-phospho-alpha-D-ribosyltransferase, EC 2.4.2.7, 2.4.2.8, 2.4.2.22
   Diphosphate + GMP ⇌ 5-Phospho-alpha-D-ribose 1-diphosphate (PRPP) + Guanine  (cytosol)
   Genes: PF1950

28. XMP:pyrophosphate phosphoribosyltransferase, EC 2.4.2.8, 2.4.2.22
   Diphosphate + Xanthosine 5'-phosphate ⇌ 5-Phospho-alpha-D-ribose 1-diphosphate (PRPP) + Xanthine  (cytosol)
   Genes: PF1950

29. Guanosine 5'-monophosphate synthetase (GMPS), EC 6.3.5.2
   H2O + ATP + L-Glutamine (Gln-L) + Xanthosine 5'-phosphate → Diphosphate + AMP + L-Glutamic acid (Glu-L) + GMP  (cytosol)
   Genes: PF1515 and PF1516
   Evidence: PMID 19900465
   Note: "R01231=R01230+R00256"

30. dihydroorotic acid dehydrogenase (f420)
   (S)-Dihydroorotate + coenzyme ferredoxin 420-2 (oxidized) ⇌ Orotate + coenzyme ferredoxin 420-2 (reduced)  (cytosol)
   Genes: PF0188 and PF1539

31. (S)-dihydroorotate amidohydrolase, EC 3.5.2.3
   H2O + (S)-Dihydroorotate ⇌ N-Carbamoyl-L-aspartate (Cbasp)  (cytosol)
   Genes: PF0189

32. ATP:dUDP phosphotransferase, EC 2.7.4.6
   ATP + dUDP → ADP + dUTP  (cytosol)
   Genes: PF0931

33. XTP pyrophosphohydrolase (XTPase), EC 3.6.1.66
   H2O + XTP → Diphosphate + Xanthosine 5'-phosphate  (cytosol)
   Genes: PF0249
   Evidence: PMID 10404228
   Note: "Biochemical analysis shows that this enzyme in Methanocaldococcus jannaschii (MJ_0226) is a novel nucleotide triphosphatase that can efficiently hydrolyze nonstandard nucleotides such as XTP to XMP or ITP to IMP, but not the standard nucleotides. Xanthine triphosphate (XTP) is so far the best substrate for Mj0226 protein, followed by ITP, GTP or dGTP, both of which are hydrolyzed ~100-fold less efficiently than XTP, and, finally, ATP, CTP, and TTP, which are hydrolyzed the least well. dITP is proposed to be similar to ITP. [pmid:10404228]"

34. ATP:dIDP phosphotransferase, EC 2.7.4.6
   ATP + dIDP ⇌ ADP + dITP  (cytosol)
   Genes: PF0931

35. 5-Phospho-D-ribosylamine:glycine ligase (ADP-forming), EC 6.3.4.13
   ATP + L-Glycine (Gly-L) + 5-Phospho-beta-D-ribosylamine (Pram) → ADP + Phosphate + N1-(5-Phospho-D-ribosyl)glycinamide (GAR)  (cytosol)
   Genes: PF0422

36. Acetyl-CoA:ribosomal-protein-L-alanine N-acetyltransferase, EC 2.3.1.128
   Acetyl-CoA (AcCoA) + Ribosomal-protein L-alanine ⇌ Coenzyme A (CoA) + Ribosomal-protein N-acetyl-L-alanine  (cytosol)
   Genes: PF0267
   Note: "generic reaction"

37. 5-Methylthio-5-deoxy-D-ribose-1-phosphate ketol-isomerase, EC 5.3.1.23
   5-Methylthio-5-deoxy-D-ribose 1-phosphate ⇌ 5-Methylthio-5-deoxy-D-ribulose 1-phosphate  (cytosol)
   Genes: PF1349

38. 5-Phosphoribosylformylglycinamide:L-glutamine amido-ligase (ADP-forming), EC 6.3.5.3
   H2O + ATP + L-Glutamine (Gln-L) + N2-Formyl-N1-(5-phospho-D-ribosyl)glycinamide (FGAR) → ADP + Phosphate + L-Glutamic acid (Glu-L) + 2-(Formamido)-N1-(5-phospho-D-ribosyl)acetamidine  (cytosol)
   Genes: PF0199 and (PF0197 or PF0198)

39. 2-(Formamido)-N1-(5-phosphoribosyl)acetamidine cyclo-ligase (ADP-forming), EC 6.3.3.1
   ATP + 2-(Formamido)-N1-(5-phospho-D-ribosyl)acetamidine → ADP + Phosphate + 5-amino-1-(5-phospho-D-ribosyl)imidazole  (cytosol)
   Genes: PF0431

40. 5-carboxyamino-1-(5-phospho-D-ribosyl)imidazole carboxymutase, EC 5.4.99.18
   5-Carboxyamino-1-(5-phospho-D-ribosyl)imidazole ⇌ 5-amino-1-(5-phospho-D-ribosyl)imidazole-4-carboxylate  (cytosol)
   Genes: PF0427

41. 1-(5-Phosphoribosyl)-5-amino-4-carboxyimidazole:L-aspartate ligase (ADP-forming), EC 6.3.2.6
   ATP + L-Aspartic acid (Asp-L) + 5-amino-1-(5-phospho-D-ribosyl)imidazole-4-carboxylate ⇌ ADP + Phosphate + (S)-2-[5-Amino-1-(5-phospho-D-ribosyl)imidazole-4-carboxamido]succinate  (cytosol)
   Genes: PF0153

42. 1-(5-Phosphoribosyl)-5-amino-4-(N-succinocarboxamide)-imidazole AMP-lyase, EC 4.3.2.2
   (S)-2-[5-Amino-1-(5-phospho-D-ribosyl)imidazole-4-carboxamido]succinate ⇌ Fumarate + 5-Amino-1-(5-Phospho-D-ribosyl)imidazole-4-carboxamide  (cytosol)
   Genes: PF0667

43. 5-Formaminoimidazole-4-carboxamide-1-beta-d-ribofuranosyl 5'-monophosphate synthetase (PurP II or III), EC 6.3.4.23
   ATP + Formate (For) + 5-Amino-1-(5-Phospho-D-ribosyl)imidazole-4-carboxamide → ADP + Phosphate + 5-Formamido-1-(5-phospho-D-ribosyl)imidazole-4-carboxamide  (cytosol)
   Genes: PF0421 or PF1517
   Evidence: PMID 18069798, 30785193

44. (6R)-6beta-hydroxy-1,4,5,6-tetrahydronicotinamide-adenine-dinucleotide 6-epimerase, EC 5.1.99.6
   (6R)-6beta-Hydroxy-1,4,5,6-tetrahydronicotinamide-adenine dinucleotide ⇌ (6S)-6beta-Hydroxy-1,4,5,6-tetrahydronicotinamide-adenine dinucleotide  (cytosol)
   Genes: PF0200

45. (6S)-6beta-hydroxy-1,4,5,6-tetrahydronicotinamide-adenine-dinucleotide hydro-lyase (ADP-hydrolysing, EC 4.2.1.136
   ADP + (6S)-6beta-Hydroxy-1,4,5,6-tetrahydronicotinamide-adenine dinucleotide ⇌ NADH + Phosphate + AMP  (cytosol)
   Genes: PF0200

46. (6R)-6beta-hydroxy-1,4,5,6-tetrahydronicotinamide-adenine-dinucleotide-phosphate 6-epimerase, EC 5.1.99.6
   (6R)-6beta-Hydroxy-1,4,5,6-tetrahydronicotinamide-adenine dinucleotide phosphate ⇌ (6S)-6beta-Hydroxy-1,4,5,6-tetrahydronicotinamide-adenine dinucleotide phosphate  (cytosol)
   Genes: PF0200

47. (6S)-6beta-hydroxy-1,4,5,6-tetrahydronicotinamide-adenine-dinucleotide-phosphate hydro-lyase (ADP-hydrolysing, EC 4.2.1.136
   ADP + (6S)-6beta-Hydroxy-1,4,5,6-tetrahydronicotinamide-adenine dinucleotide phosphate ⇌ NADPH + Phosphate + AMP  (cytosol)
   Genes: PF0200

48. Adenylate kinase (Inorganic triphosphate)
   AMP + Inorganic triphosphate → ADP + Diphosphate  (cytosol)
   Genes: PF1045

49. adentylate kinase (GTP)
   AMP + GTP → ADP + GDP  (cytosol)
   Genes: PF1045

50. ATP:IDP phosphotransferase, EC 2.7.4.6
   ATP + IDP ⇌ ADP + ITP  (cytosol)
   Genes: PF0931

51. ITP:cytidine 5-phosphotransferase, EC 2.7.1.48
   ITP + Cytidine ⇌ CMP + IDP  (cytosol)
   Genes: PF0820

52. adentylate kinase (ITP)
   AMP + ITP → ADP + IDP  (cytosol)
   Genes: PF1045

Genes: PF1859, PF1045, PF0931, PF1407, PF0820, PF1839, PF1114, PF0918, PF1785, PF1794, PF1950, PF1515, PF1516, PF1730, PF1598, PF1034, PF0189, PF0249, PF0422, PF0431, PF0267, PF1349, PF0199, PF0197, PF0198, PF0667, PF0153, PF0421, PF1517, PF0427, PF0200, PF0188, PF1539

Subsystem: "Nucleotide metabolism"